Glycine, serine, alanine, and threonine metabolism in Bilophila sp 4 1 30
Subsystem of AGORA2 Bilophila sp 4 1 30, a genome-scale metabolic model of Bilophila sp 4 1 30, version 2.01. It holds 14 reactions and 26 genes.

1. aspartate kinase, irreversible
   L-aspartate + ATP → 4-Phospho-L-aspartate + ADP  (cytosol)
   Genes: HMPREF0178_RS19520

2. aspartate-semialdehyde dehydrogenase, EC 1.2.1.11
   L-Aspartate 4-semialdehyde + NADP+ + phosphate ⇌ 4-Phospho-L-aspartate + H+ + NADPH  (cytosol)
   Genes: HMPREF0178_RS07015

3. Choline sulfate sulfohydrolase, EC 3.1.6.6
   Choline sulfate + H2O → Choline + H+ + sulfate  (cytosol)
   Genes: HMPREF0178_RS19305

4. pro-D[c]:oxygen oxidoreductase (deaminating), EC 1.4.3.3
   O2 + D-proline → 1-pyrroline-2-carboxylate + Hydrogen peroxide + H+  (cytosol)
   Genes: HMPREF0178_RS15460

5. Glycine Hydroxymethyltransferase, Reversible, EC 2.1.2.1
   L-serine + 5,6,7,8-Tetrahydrofolate ⇌ Glycine + H2O + 5,10-Methylenetetrahydrofolate  (cytosol)
   Genes: HMPREF0178_RS18895

6. glycine-cleavage complex, EC 1.4.4.2
   Glycine + H+ + Lipoylprotein → S-Aminomethyldihydrolipoylprotein + CO2  (cytosol)
   Genes: HMPREF0178_RS05770 or HMPREF0178_RS05775

7. glycine cleavage complex, EC 2.1.2.10
   S-Aminomethyldihydrolipoylprotein + 5,6,7,8-Tetrahydrofolate → Dihydrolipolprotein + 5,10-Methylenetetrahydrofolate + Ammonium  (cytosol)
   Genes: HMPREF0178_RS05785 and (HMPREF0178_RS06600 or HMPREF0178_RS05780 or HMPREF0178_RS14095)

8. glycine-cleavage complex, EC 1.8.1.4
   Dihydrolipolprotein + NAD+ → H+ + Lipoylprotein + NADH  (cytosol)
   Genes: HMPREF0178_RS06595 or ((HMPREF0178_RS14095 or HMPREF0178_RS05780 or HMPREF0178_RS06600) and unknown gene) or (HMPREF0178_RS05770 and (HMPREF0178_RS05780 or HMPREF0178_RS06600 or HMPREF0178_RS14095) and HMPREF0178_RS05775)

9. Threonine Aldolase, EC 4.1.2.5
   L-threonine ⇌ Acetaldehyde + Glycine  (cytosol)
   Genes: HMPREF0178_RS04520

10. homoserine dehydrogenase (NADH), EC 1.1.1.3
   L-homoserine + NAD+ ⇌ L-Aspartate 4-semialdehyde + H+ + NADH  (cytosol)
   Genes: HMPREF0178_RS18105 or HMPREF0178_RS03945

11. homoserine dehydrogenase (NADPH), EC 1.1.1.3
   L-homoserine + NADP+ ⇌ L-Aspartate 4-semialdehyde + H+ + NADPH  (cytosol)
   Genes: HMPREF0178_RS18105 or HMPREF0178_RS03945

12. 3-Phospho-D-glycerateNAD+ 2-oxidoreductase, EC 1.1.1.95
   3-Phospho-D-glycerate + NAD+ ⇌ 3-phosphonatooxypyruvate(3-) + H+ + NADH  (cytosol)
   Genes: HMPREF0178_RS10285 or HMPREF0178_RS13720 or HMPREF0178_RS13195 or HMPREF0178_RS08215 or HMPREF0178_RS13165 or HMPREF0178_RS11330 or HMPREF0178_RS03905 or HMPREF0178_RS03885

13. Threonine Synthase, EC 4.2.3.1
   H2O + O-phosphonato-L-homoserine(2-) → phosphate + L-threonine  (cytosol)
   Genes: HMPREF0178_RS08600 or HMPREF0178_RS14105

14. L-Threonine Deaminase, EC 4.3.1.19
   L-threonine → 2-Oxobutanoate + Ammonium  (cytosol)
   Genes: HMPREF0178_RS09140

Genes: HMPREF0178_RS07015, HMPREF0178_RS19520, HMPREF0178_RS19305, HMPREF0178_RS15460, HMPREF0178_RS05770, HMPREF0178_RS05775, HMPREF0178_RS05785, HMPREF0178_RS06600, HMPREF0178_RS05780, HMPREF0178_RS14095, HMPREF0178_RS06595, HMPREF0178_RS18895, HMPREF0178_RS18105, HMPREF0178_RS03945, HMPREF0178_RS10285, HMPREF0178_RS13720, HMPREF0178_RS13195, HMPREF0178_RS08215, HMPREF0178_RS13165, HMPREF0178_RS11330, HMPREF0178_RS03905, HMPREF0178_RS03885, HMPREF0178_RS04520, HMPREF0178_RS09140, HMPREF0178_RS08600, HMPREF0178_RS14105